MetaCyc:5-deoxystrigol biosynthesis in an organism or community that the file does not name
Subsystem of Model Exported from COBRA Toolbox (emilpaulitz/PCM), a genome-scale metabolic model of an organism or community that the file does not name. It holds 3 reactions and 3 genes.

- beta-Carotene <-> 9-cis-beta-Carotene in the chloroplast. beta-carotene 9-cis-all-trans isomerase (EC 5.2.1.14), encoded by AT1G03055.
- O2, oxygen + 9-cis-beta-Carotene <-> 9-cis-10'-Apo-beta-carotenal + beta-Ionone in the chloroplast. 9-cis-beta-carotene:O2 oxidoreductase (9',10'-cleaving) (EC 1.13.11.68), encoded by AT2G44990.
- 2 O2, oxygen + 9-cis-10'-Apo-beta-carotenal <-> Carlactone + (2E,4E,6E)-7-Hydroxy-4-methylhepta-2,4,6-trienal in the chloroplast. 9-cis-10'-apo-beta-carotenal:O2 oxidoreductase (14,15-cleaving, carlactone-forming) (EC 1.13.11.69), encoded by AT4G32810.